SRR9222002.asm1 (Gibbons-Lab/2021_microbiome_course_data): Amino acid metabolism: Valine, Leucine and Isoleucine biosynthesis
Organism: an organism or community that the file does not name
3 reactions and 3 genes.
The model file names no subsystems; reactions are grouped by the subsystem or pathway that their identifiers have in BiGG, VMH, KEGG or MetaCyc, so a group may be only a fragment of its pathway.

1. Acetolactate synthase (step 2) (ACLSb)
   2-(alpha-Hydroxyethyl)thiamine diphosphate + Pyruvate => (S)-2-Acetolactate + Thiamine diphosphate  (cytosol)
   Genes: k141_24_3 or k141_8_7

2. Ketol-acid reductoisomerase (KARI_1)
   (S)-2-Aceto-2-hydroxybutanoate => (R)-3-Hydroxy-3-methyl-2-oxopentanoate  (cytosol)
   Genes: k141_8_4

3. Ketol-acid reductoisomerase, (R)-2,3-Dihydroxy-3-methylpentanoate forming (KARI_23dhmp_1)
   (R)-3-Hydroxy-3-methyl-2-oxopentanoate + H+ + Nicotinamide adenine dinucleotide phosphate - reduced => (R)-2,3-Dihydroxy-3-methylpentanoate + Nicotinamide adenine dinucleotide phosphate  (cytosol)
   Genes: k141_8_4